A KEGG organism pathway
Organism: Raineyella fluvialis (Prokaryotes > Bacteria > Actinomycetota > Raineyella) (part 1 of 2)
Derived from the reference map by orthology, which does not show that the pathway is active here.

Reaction sequence 1 (genes listed for only part of it):
Step 1: Catechol <=> 2-Hydroxymuconate semialdehyde. Catechol + Oxygen <=> 2-Hydroxymuconate semialdehyde (R00816, EC 1.13.11.2). Catalysed by catechol 2,3-dioxygenase: Rai3103_12600, Rai3103_14530.
Step 2: 2-Hydroxymuconate semialdehyde <=> 2-Hydroxymuconate. 2-Hydroxymuconate semialdehyde + NAD+ + H2O <=> 2-Hydroxymuconate + NADH + H+ (R02762, EC 1.2.1.85). Catalysed by aminomuconate-semialdehyde/2-hydroxymuconate-6-semialdehyde dehydrogenase: Rai3103_12630.
Step 3: 2-Hydroxymuconate <=> gamma-Oxalocrotonate (R03966, EC 5.3.2.6). Catalysed by 4-oxalocrotonate tautomerase: Rai3103_12625.
Step 4: gamma-Oxalocrotonate <=> 2-Hydroxy-2,4-pentadienoate. gamma-Oxalocrotonate <=> 2-Hydroxy-2,4-pentadienoate + CO2 (R02602, EC 4.1.1.77). Catalysed by 2-oxo-3-hexenedioate decarboxylase: Rai3103_12620.
- Alternative to steps 2-4: 2-Hydroxymuconate semialdehyde <=> 2-Hydroxy-2,4-pentadienoate. 2-Hydroxy-2,4-pentadienoate + Formate <=> 2-Hydroxymuconate semialdehyde + H2O (R02604, EC 3.7.1.9). Catalysed by 2-hydroxymuconate-semialdehyde hydrolase: Rai3103_08985, Rai3103_16615.
Step 5: 2-Hydroxy-2,4-pentadienoate <=> 4-Hydroxy-2-oxopentanoate. 2-Hydroxy-2,4-pentadienoate + H2O <=> 4-Hydroxy-2-oxopentanoate (R02601, EC 4.2.1.80). Catalysed by 2-keto-4-pentenoate hydratase: Rai3103_12615.
Step 6: 4-Hydroxy-2-oxopentanoate <=> Pyruvate + Acetaldehyde. Acetaldehyde + Pyruvate <=> 4-Hydroxy-2-oxopentanoate (R00750, EC 4.1.3.39). Catalysed by 4-hydroxy 2-oxovalerate aldolase: dmpG (Rai3103_00290).
Step 7: Acetaldehyde <=> Acetyl-CoA. Acetaldehyde + CoA + NAD+ <=> Acetyl-CoA + NADH + H+ (R00228, EC 1.2.1.10). Catalysed by acetaldehyde dehydrogenase: Rai3103_00285.
Step 8: New starting compound: 4-Methylcatechol <=> 2-Hydroxy-5-methyl-cis,cis-muconic semialdehyde. 4-Methylcatechol + Oxygen <=> 2-Hydroxy-5-methyl-cis,cis-muconic semialdehyde (R05295, EC 1.13.11.2). Catalysed by catechol 2,3-dioxygenase: Rai3103_12600, Rai3103_14530.
Step 9: 2-Hydroxy-5-methyl-cis,cis-muconic semialdehyde <=> 2-Hydroxy-5-methyl-cis,cis-muconate. 2-Hydroxy-5-methyl-cis,cis-muconic semialdehyde + NAD+ + H2O <=> 2-Hydroxy-5-methyl-cis,cis-muconate + NADH + H+ (R05353, EC 1.2.1.85). Catalysed by aminomuconate-semialdehyde/2-hydroxymuconate-6-semialdehyde dehydrogenase: Rai3103_12630.
Step 10: 2-Hydroxy-5-methyl-cis,cis-muconate <=> 2-Oxo-5-methyl-cis-muconate (R05389, EC 5.3.2.6). Catalysed by 4-oxalocrotonate tautomerase: Rai3103_12625.
Step 11: 2-Oxo-5-methyl-cis-muconate <=> 2-Hydroxy-cis-hex-2,4-dienoate. 2-Oxo-5-methyl-cis-muconate <=> 2-Hydroxy-cis-hex-2,4-dienoate + CO2 (R05374, EC 4.1.1.77). Catalysed by 2-oxo-3-hexenedioate decarboxylase: Rai3103_12620.
- Alternative to steps 9-11: 2-Hydroxy-5-methyl-cis,cis-muconic semialdehyde <=> 2-Hydroxy-cis-hex-2,4-dienoate. 2-Hydroxy-5-methyl-cis,cis-muconic semialdehyde + H2O <=> Formate + 2-Hydroxy-cis-hex-2,4-dienoate (R05865, EC 3.7.1.9). Catalysed by 2-hydroxymuconate-semialdehyde hydrolase: Rai3103_08985, Rai3103_16615.
Step 12: 2-Hydroxy-cis-hex-2,4-dienoate <=> 4-Hydroxy-2-oxohexanoic acid. Reaction R05864. No gene is listed for this step.
Step 13: 4-Hydroxy-2-oxohexanoic acid <=> Pyruvate + Propanal. Reaction R05298. No gene is listed for this step.
Step 14: Propanal <=> Propanoyl-CoA. Reaction R09097. No gene is listed for this step.

Reaction sequence 2 (genes listed for only part of it):
Step 1: trans-Cinnamate <=> cis-3-(3-Carboxyethenyl)-3,5-cyclohexadiene-1,2-diol. trans-Cinnamate + Oxygen + NADH + H+ <=> cis-3-(3-Carboxyethenyl)-3,5-cyclohexadiene-1,2-diol + NAD+ (R06783, EC 1.14.12.19). Catalysed by 3-phenylpropionate/trans-cinnamate dioxygenase ferredoxin reductase component: Rai3103_09215, Rai3103_14305; 3-phenylpropionate/trans-cinnamate dioxygenase subunit alpha: Rai3103_07630; 3-phenylpropionate/trans-cinnamate dioxygenase ferredoxin component: Rai3103_07610.
Step 2: cis-3-(3-Carboxyethenyl)-3,5-cyclohexadiene-1,2-diol <=> trans-2,3-Dihydroxycinnamate. Reaction R06785. No gene is listed for this step.
Step 3: From the substrate of step 1: trans-Cinnamate => trans-3-Hydroxycinnamate. Reaction R06781. No gene is listed for this step.
Step 4: trans-3-Hydroxycinnamate <=> trans-2,3-Dihydroxycinnamate. trans-3-Hydroxycinnamate + Oxygen + NADH + H+ <=> trans-2,3-Dihydroxycinnamate + H2O + NAD+ (R06787, EC 1.14.13.127). Catalysed by 3-(3-hydroxy-phenyl)propionate hydroxylase: Rai3103_02130, Rai3103_08995.
Step 5: trans-2,3-Dihydroxycinnamate <=> 2-Hydroxy-6-ketononatrienedioate. trans-2,3-Dihydroxycinnamate + Oxygen <=> 2-Hydroxy-6-ketononatrienedioate (R06788, EC 1.13.11.16). Catalysed by 2,3-dihydroxyphenylpropionate 1,2-dioxygenase: Rai3103_02135, Rai3103_07640.
Step 6: 2-Hydroxy-6-ketononatrienedioate <=> 2-Hydroxy-2,4-pentadienoate. 2-Hydroxy-6-ketononatrienedioate + H2O <=> 2-Hydroxy-2,4-pentadienoate + Fumarate (R06789, EC 3.7.1.14). Catalysed by 2-hydroxy-6-oxonona-2,4-dienedioate hydrolase: Rai3103_07600.
Step 7: 2-Hydroxy-2,4-pentadienoate <=> 4-Hydroxy-2-oxopentanoate. Reaction R02601 (Rai3103_12615), as in step 5 of reaction sequence 1.
Step 8: 4-Hydroxy-2-oxopentanoate <=> Acetaldehyde. Reaction R00750 (dmpG), as in step 6 of reaction sequence 1.
Step 9: Acetaldehyde <=> Acetyl-CoA. Reaction R00228 (Rai3103_00285), as in step 7 of reaction sequence 1.

Reaction sequence 3:
Step 1: D-Fructose 6-phosphate + D-Glyceraldehyde 3-phosphate <=> D-Erythrose 4-phosphate + D-Xylulose 5-phosphate (R01067, EC 2.2.1.1). Catalysed by transketolase: Rai3103_04475, Rai3103_04480, Rai3103_05820, Rai3103_05825, Rai3103_06440, Rai3103_06445, Rai3103_11980.
Step 2: D-Erythrose 4-phosphate + D-Fructose 6-phosphate <=> Sedoheptulose 7-phosphate + D-Glyceraldehyde 3-phosphate. Sedoheptulose 7-phosphate + D-Glyceraldehyde 3-phosphate <=> D-Erythrose 4-phosphate + D-Fructose 6-phosphate (R08575, EC 2.2.1.2). Catalysed by transaldolase: tal (Rai3103_11975).
Step 3: Sedoheptulose 7-phosphate + D-Glyceraldehyde 3-phosphate <=> D-Ribose 5-phosphate + D-Xylulose 5-phosphate (R01641, EC 2.2.1.1). Catalysed by transketolase: Rai3103_04475, Rai3103_04480, Rai3103_05820, Rai3103_05825, Rai3103_06440, Rai3103_06445, Rai3103_11980.
Step 4: D-Xylulose 5-phosphate <=> D-Ribulose 5-phosphate. D-Ribulose 5-phosphate <=> D-Xylulose 5-phosphate (R01529, EC 5.1.3.1). Catalysed by ribulose-phosphate 3-epimerase: rpe (Rai3103_13765).
Step 5: D-Ribulose 5-phosphate <=> D-Ribose 5-phosphate. D-Ribose 5-phosphate <=> D-Ribulose 5-phosphate (R01056, EC 5.3.1.6). Catalysed by ribose 5-phosphate isomerase A: rpiA (Rai3103_05800); ribose 5-phosphate isomerase B: Rai3103_00155, Rai3103_01390, Rai3103_05080, Rai3103_05840.

Reaction sequence 4 (genes listed for only part of it):
Step 1: beta-D-Glucose 6-phosphate <=> D-Glucono-1,5-lactone 6-phosphate. beta-D-Glucose 6-phosphate + NADP+ <=> D-Glucono-1,5-lactone 6-phosphate + NADPH + H+ (R02736, EC 1.1.1.363, 1.1.1.49). Catalysed by glucose-6-phosphate 1-dehydrogenase: Rai3103_11970. Alternatively: beta-D-Glucose 6-phosphate + NAD+ <=> D-Glucono-1,5-lactone 6-phosphate + NADH + H+ (R10907, EC 1.1.1.363). Catalysed by glucose-6-phosphate 1-dehydrogenase: Rai3103_11970.
Step 2: D-Glucono-1,5-lactone 6-phosphate <=> 6-Phospho-D-gluconate. Reaction R02035. No gene is listed for this step.
Step 3: 6-Phospho-D-gluconate <=> D-Ribulose 5-phosphate. 6-Phospho-D-gluconate + NADP+ <=> D-Ribulose 5-phosphate + CO2 + NADPH + H+ (R01528, EC 1.1.1.44). Catalysed by 6-phosphogluconate dehydrogenase: gnd (Rai3103_07270), gndA (Rai3103_12905). Alternatively: 6-Phospho-D-gluconate + NAD+ <=> D-Ribulose 5-phosphate + CO2 + NADH + H+ (R10221, EC 1.1.1.343). Catalysed by 6-phosphogluconate dehydrogenase: gnd, gndA.
Step 4: D-Ribulose 5-phosphate <=> D-Xylulose 5-phosphate. Reaction R01529 (rpe), as in step 4 of reaction sequence 3.
Step 5: From the product of step 3: D-Ribulose 5-phosphate <=> D-Ribose 5-phosphate. Reaction R01056 (rpiA, Rai3103_00155, Rai3103_01390, Rai3103_05080, Rai3103_05840), as in step 5 of reaction sequence 3.
Step 6: D-Ribose 5-phosphate + D-Xylulose 5-phosphate <=> Sedoheptulose 7-phosphate + D-Glyceraldehyde 3-phosphate. Reaction R01641 (Rai3103_04475, Rai3103_04480, Rai3103_05820, Rai3103_05825, Rai3103_06440, Rai3103_06445, Rai3103_11980), as in step 3 of reaction sequence 3.
Step 7: Sedoheptulose 7-phosphate + D-Glyceraldehyde 3-phosphate <=> D-Erythrose 4-phosphate + D-Fructose 6-phosphate. Reaction R08575 (tal), as in step 2 of reaction sequence 3.
Step 8: D-Erythrose 4-phosphate + D-Xylulose 5-phosphate <=> D-Fructose 6-phosphate + D-Glyceraldehyde 3-phosphate. Reaction R01067 (Rai3103_04475, Rai3103_04480, Rai3103_05820, Rai3103_05825, Rai3103_06440, Rai3103_06445, Rai3103_11980), as in step 1 of reaction sequence 3.
Step 9: D-Fructose 6-phosphate <=> alpha-D-Glucose 6-phosphate. alpha-D-Glucose 6-phosphate <=> D-Fructose 6-phosphate (R13199, EC 5.3.1.9). Catalysed by glucose-6-phosphate isomerase: Rai3103_08025.
Step 10: alpha-D-Glucose 6-phosphate <=> beta-D-Glucose 6-phosphate (R02739, EC 5.1.3.15, 5.3.1.9). Catalysed by glucose-6-phosphate 1-epimerase: Rai3103_08020; glucose-6-phosphate isomerase: Rai3103_08025.

Reaction sequence 5 (genes listed for only part of it):
Step 1: CO2 + D-Ribulose 1,5-bisphosphate <=> 3-Phospho-D-glycerate. Reaction R00024. No gene is listed for this step.
Step 2: 3-Phospho-D-glycerate <=> 3-Phospho-D-glyceroyl phosphate. ATP + 3-Phospho-D-glycerate <=> ADP + 3-Phospho-D-glyceroyl phosphate (R01512, EC 2.7.2.3). Catalysed by phosphoglycerate kinase: pgk (Rai3103_11940).
Step 3: 3-Phospho-D-glyceroyl phosphate <=> D-Glyceraldehyde 3-phosphate. D-Glyceraldehyde 3-phosphate + Orthophosphate + NAD+ <=> 3-Phospho-D-glyceroyl phosphate + NADH + H+ (R01061, EC 1.2.1.12). Catalysed by glyceraldehyde 3-phosphate dehydrogenase (phosphorylating): gap (Rai3103_06340), gap (Rai3103_11935).
Step 4: D-Glyceraldehyde 3-phosphate <=> Glycerone phosphate (R01015, EC 5.3.1.1). Catalysed by triosephosphate isomerase (TIM): Rai3103_07415.
Step 5: D-Glyceraldehyde 3-phosphate + Glycerone phosphate <=> D-Fructose 1,6-bisphosphate. D-Fructose 1,6-bisphosphate <=> Glycerone phosphate + D-Glyceraldehyde 3-phosphate (R01068, EC 4.1.2.13). Catalysed by fructose-bisphosphate aldolase, class II: fbaA (Rai3103_09185); fructose-bisphosphate aldolase, class I: Rai3103_03465.
Step 6: D-Fructose 1,6-bisphosphate <=> D-Fructose 6-phosphate. D-Fructose 1,6-bisphosphate + H2O <=> D-Fructose 6-phosphate + Orthophosphate (R00762, EC 3.1.3.11). Catalysed by fructose-1,6-bisphosphatase II: glpX (Rai3103_14525).
Step 7: D-Fructose 6-phosphate + D-Glyceraldehyde 3-phosphate <=> D-Erythrose 4-phosphate + D-Xylulose 5-phosphate. Reaction R01067 (Rai3103_04475, Rai3103_04480, Rai3103_05820, Rai3103_05825, Rai3103_06440, Rai3103_06445, Rai3103_11980), as in step 1 of reaction sequence 3.
Step 8: D-Erythrose 4-phosphate + Glycerone phosphate <=> Sedoheptulose 1,7-bisphosphate. Sedoheptulose 1,7-bisphosphate <=> Glycerone phosphate + D-Erythrose 4-phosphate (R01829, EC 4.1.2.13). Catalysed by fructose-bisphosphate aldolase, class II: fbaA; fructose-bisphosphate aldolase, class I: Rai3103_03465.
Step 9: From the product of step 7: D-Erythrose 4-phosphate + D-Fructose 6-phosphate <=> Sedoheptulose 7-phosphate + D-Glyceraldehyde 3-phosphate. Reaction R08575 (tal), as in step 2 of reaction sequence 3.
Step 10: From the product of step 8: Sedoheptulose 1,7-bisphosphate <=> Sedoheptulose 7-phosphate. Reaction R01845. No gene is listed for this step.
Step 11: Sedoheptulose 7-phosphate + D-Glyceraldehyde 3-phosphate <=> D-Ribose 5-phosphate + D-Xylulose 5-phosphate. Reaction R01641 (Rai3103_04475, Rai3103_04480, Rai3103_05820, Rai3103_05825, Rai3103_06440, Rai3103_06445, Rai3103_11980), as in step 3 of reaction sequence 3.
Step 12: D-Ribose 5-phosphate <=> D-Ribulose 5-phosphate. Reaction R01056 (rpiA, Rai3103_00155, Rai3103_01390, Rai3103_05080, Rai3103_05840), as in step 5 of reaction sequence 3.
Step 13: From the product of step 11: D-Xylulose 5-phosphate <=> D-Ribulose 5-phosphate. Reaction R01529 (rpe), as in step 4 of reaction sequence 3.
Step 14: D-Ribulose 5-phosphate <=> D-Ribulose 1,5-bisphosphate. Reaction R01523. No gene is listed for this step.

Reaction sequence 6 (genes listed for only part of it):
Step 1: Acetyl-CoA <=> Pyruvate. 2 Reduced ferredoxin + Acetyl-CoA + CO2 + 2 H+ <=> 2 Oxidized ferredoxin + Pyruvate + CoA (R01196, EC 1.2.7.1, 1.2.7.11). Catalysed by 2-oxoglutarate/2-oxoacid ferredoxin oxidoreductase subunit alpha: Rai3103_02830; 2-oxoglutarate/2-oxoacid ferredoxin oxidoreductase subunit beta: Rai3103_02835; pyruvate-ferredoxin/flavodoxin oxidoreductase: nifJ (Rai3103_06875). Alternatively: Pyruvate + CoA + Oxidized flavodoxin <=> Acetyl-CoA + CO2 + Reduced flavodoxin (R10866, EC 1.2.8.1). Catalysed by pyruvate-ferredoxin/flavodoxin oxidoreductase: nifJ.
Step 2: Pyruvate <=> Phosphoenolpyruvate. ATP + Pyruvate + H2O <=> AMP + Phosphoenolpyruvate + Orthophosphate (R00199, EC 2.7.9.2). Catalysed by pyruvate, water dikinase: Rai3103_05140. Alternatively: ATP + Pyruvate + Orthophosphate <=> AMP + Phosphoenolpyruvate + Diphosphate (R00206, EC 2.7.9.1). Catalysed by pyruvate, orthophosphate dikinase: Rai3103_08330.
Step 3: Phosphoenolpyruvate <=> Oxaloacetate. Reaction R00345. No gene is listed for this step.
- Alternative to steps 2-3: Pyruvate <=> Oxaloacetate. ATP + Pyruvate + HCO3- <=> ADP + Orthophosphate + Oxaloacetate (R00344, EC 6.4.1.1). Catalysed by pyruvate carboxylase: Rai3103_10360.
Step 4: Oxaloacetate <=> (S)-Malate. (S)-Malate + NAD+ <=> Oxaloacetate + NADH + H+ (R00342, EC 1.1.1.37). Catalysed by malate dehydrogenase: Rai3103_01175.
Step 5: (S)-Malate <=> Fumarate. (S)-Malate <=> Fumarate + H2O (R01082, EC 4.2.1.2). Catalysed by fumarate hydratase, class I: Rai3103_05995; fumarate hydratase, class II: Rai3103_06375.
Step 6: Fumarate <=> Succinate. Quinone + Succinate <=> Hydroquinone + Fumarate (R02164, EC 1.3.5.1). Catalysed by succinate dehydrogenase flavoprotein subunit: sdhA (Rai3103_16205); succinate dehydrogenase iron-sulfur subunit: Rai3103_16200; succinate dehydrogenase cytochrome b subunit: Rai3103_16210.
Step 7: Succinate <=> Succinyl-CoA. ATP + Succinate + CoA <=> ADP + Orthophosphate + Succinyl-CoA (R00405, EC 6.2.1.5). Catalysed by succinyl-CoA synthetase alpha subunit: sucD (Rai3103_01215); succinyl-CoA synthetase beta subunit: sucC (Rai3103_01220).
Step 8: Succinyl-CoA <=> 2-Oxoglutarate. 2 Reduced ferredoxin + Succinyl-CoA + CO2 + 2 H+ <=> 2 Oxidized ferredoxin + 2-Oxoglutarate + CoA (R01197, EC 1.2.7.11, 1.2.7.3). Catalysed by 2-oxoglutarate/2-oxoacid ferredoxin oxidoreductase subunit alpha: Rai3103_02830; 2-oxoglutarate/2-oxoacid ferredoxin oxidoreductase subunit beta: Rai3103_02835.
Step 9: 2-Oxoglutarate <=> Isocitrate. Reaction R00267. No gene is listed for this step.
Step 10: Isocitrate <=> cis-Aconitate. Reaction R01900. No gene is listed for this step.
Step 11: cis-Aconitate <=> Citrate. Reaction R01325. No gene is listed for this step.
Step 12: Citrate <=> (3S)-Citryl-CoA. Reaction R01322. No gene is listed for this step.
Step 13: (3S)-Citryl-CoA <=> Oxaloacetate + Acetyl-CoA. Reaction R00354. No gene is listed for this step.

Reaction sequence 7 (genes listed for only part of it):
Step 1: Nitrate <=> Nitrite. Nitrite + Acceptor + H2O <=> Nitrate + Reduced acceptor (R00798, EC 1.7.99.-). Catalysed by assimilatory nitrate reductase electron transfer subunit: Rai3103_04955; nitrate reductase / nitrite oxidoreductase, alpha subunit: Rai3103_02565; nitrate reductase / nitrite oxidoreductase, beta subunit: narH (Rai3103_02570); nitrate reductase gamma subunit: narI (Rai3103_02580).
Step 2: Nitrite <=> Nitric oxide. Nitric oxide + H2O + Ferricytochrome c <=> Nitrite + Ferrocytochrome c + H+ (R00783, EC 1.7.2.1). Catalysed by nitrite reductase (NO-forming): Rai3103_00460. Alternatively: Nitric oxide + H2O + Oxidized azurin <=> Nitrite + Reduced azurin + H+ (R00785, EC 1.7.2.1). Catalysed by nitrite reductase (NO-forming): Rai3103_00460.
Step 3: Nitric oxide <=> Nitrous oxide. 2 Nitric oxide + 2 Ferrocytochrome c + 2 H+ <=> Nitrous oxide + 2 Ferricytochrome c + H2O (R00294, EC 1.7.2.5). Catalysed by nitric oxide reductase subunit B: Rai3103_05430.
Step 4: Nitrous oxide <=> Nitrogen. Reaction R02804. No gene is listed for this step.

Reaction sequence 8 (genes listed for only part of it):
Step 1: D-Gluconic acid <=> 2-Dehydro-3-deoxy-D-gluconate. Reaction R01538. No gene is listed for this step.
Step 2: 2-Dehydro-3-deoxy-D-gluconate <=> 2-Dehydro-3-deoxy-6-phospho-D-gluconate. ATP + 2-Dehydro-3-deoxy-D-gluconate <=> ADP + 2-Dehydro-3-deoxy-6-phospho-D-gluconate (R01541, EC 2.7.1.45). Catalysed by 2-dehydro-3-deoxygluconokinase: Rai3103_05170, Rai3103_09265.
Step 3: 2-Dehydro-3-deoxy-6-phospho-D-gluconate <=> D-Glyceraldehyde 3-phosphate + Pyruvate (R05605, EC 4.1.2.14). Catalysed by 2-dehydro-3-deoxyphosphogluconate aldolase / (4S)-4-hydroxy-2-oxoglutarate aldolase: Rai3103_01995.
Step 4: D-Glyceraldehyde 3-phosphate <=> 3-Phospho-D-glyceroyl phosphate. Reaction R01061 (gap), as in step 3 of reaction sequence 5.
Step 5: 3-Phospho-D-glyceroyl phosphate <=> 3-Phospho-D-glycerate. Reaction R01512 (pgk), as in step 2 of reaction sequence 5.

Reaction sequence 9 (genes listed for only part of it):
Step 1: Sulfate <=> Adenylyl sulfate. ATP + Sulfate <=> Diphosphate + Adenylyl sulfate (R00529, EC 2.7.7.4). Catalysed by sulfate adenylyltransferase subunit 1: Rai3103_14460; sulfate adenylyltransferase subunit 2: cysD (Rai3103_14455).
Step 2: Adenylyl sulfate <=> 3'-Phosphoadenylyl sulfate. Reaction R00509. No gene is listed for this step.
Step 3: 3'-Phosphoadenylyl sulfate <=> Sulfite. Thioredoxin + 3'-Phosphoadenylyl sulfate <=> Thioredoxin disulfide + Sulfite + Adenosine 3',5'-bisphosphate (R02021, EC 1.8.4.8). Catalysed by phosphoadenosine phosphosulfate reductase: Rai3103_14450.
Step 4: Sulfite <=> Hydrogen sulfide. Hydrogen sulfide + 6 Oxidized ferredoxin + 3 H2O <=> Sulfite + 6 Reduced ferredoxin + 6 H+ (R00859, EC 1.8.7.1). Catalysed by sulfite reductase (ferredoxin): Rai3103_14445.

Reaction sequence 10:
Step 1: Nitrate <=> Nitrite. Reaction R00798 (Rai3103_04955, Rai3103_02565, narH, narI), as in step 1 of reaction sequence 7. Alternatively: Nitrate + Hydroquinone <=> Nitrite + Quinone + H2O (R09497, EC 1.7.5.1). Catalysed by nitrate reductase / nitrite oxidoreductase, alpha subunit: Rai3103_02565; nitrate reductase / nitrite oxidoreductase, beta subunit: narH; nitrate reductase gamma subunit: narI.
Step 2: Nitrite <=> Ammonia. Ammonia + 3 NAD+ + 2 H2O <=> Nitrite + 3 NADH + 3 H+ (R00787, EC 1.7.1.15). Catalysed by nitrite reductase (NADH) small subunit: nirD (Rai3103_04970).

Further reactions:
- Acetyl-CoA <=> Malonyl-CoA. ATP + Acetyl-CoA + HCO3- <=> ADP + Orthophosphate + Malonyl-CoA (R00742, EC 6.4.1.2). Catalysed by acetyl-CoA/propionyl-CoA/long-chain acyl-CoA carboxylase, biotin carboxylase, biotin carboxyl carrier protein: Rai3103_01075.
- 3-Hydroxypropionyl-CoA <=> Propenoyl-CoA. 3-Hydroxypropionyl-CoA <=> Propenoyl-CoA + H2O (R03045, EC 4.2.1.17). Catalysed by enoyl-CoA hydratase: Rai3103_03290.
- Propenoyl-CoA <=> Propanoyl-CoA. Propanoyl-CoA + NADP+ <=> Propenoyl-CoA + NADPH + H+ (R00919, EC 1.3.1.-). Catalysed by acrylyl-CoA reductase (NADPH): Rai3103_03015.
- Propanoyl-CoA <=> (S)-Methylmalonyl-CoA. ATP + Propanoyl-CoA + HCO3- <=> ADP + Orthophosphate + (S)-Methylmalonyl-CoA (R01859, EC 6.4.1.3). Catalysed by acetyl-CoA/propionyl-CoA/long-chain acyl-CoA carboxylase, biotin carboxylase, biotin carboxyl carrier protein: Rai3103_01075; propionyl-CoA/long-chain acyl-CoA carboxylase carboxyl transferase subunit: Rai3103_01045.
- (S)-Methylmalonyl-CoA <=> (R)-Methylmalonyl-CoA. (R)-Methylmalonyl-CoA <=> (S)-Methylmalonyl-CoA (R02765, EC 5.1.99.1). Catalysed by methylmalonyl-CoA/ethylmalonyl-CoA epimerase: mce (Rai3103_13300).
- (R)-Methylmalonyl-CoA <=> Succinyl-CoA (R00833, EC 5.4.99.2). Catalysed by methylmalonyl-CoA mutase: mutA (Rai3103_07560), scpA (Rai3103_07565); methylmalonyl-CoA mutase, N-terminal domain: Rai3103_01145.
- Crotonoyl-CoA <=> (S)-3-Hydroxybutanoyl-CoA. (S)-3-Hydroxybutanoyl-CoA <=> Crotonoyl-CoA + H2O (R03026, EC 4.2.1.17). Catalysed by enoyl-CoA hydratase: Rai3103_03290.
- Acetoacetyl-CoA <=> Acetyl-CoA. 2 Acetyl-CoA <=> CoA + Acetoacetyl-CoA (R00238, EC 2.3.1.9). Catalysed by acetyl-CoA C-acetyltransferase: Rai3103_00795, Rai3103_01375, Rai3103_13865, Rai3103_14085.
- (2S)-Ethylmalonyl-CoA <=> (2R)-Ethylmalonyl-CoA (R09979, EC 5.1.99.1). Catalysed by methylmalonyl-CoA/ethylmalonyl-CoA epimerase: mce.
- Oxaloacetate + Acetyl-CoA <=> Citrate. Citrate + CoA <=> Acetyl-CoA + H2O + Oxaloacetate (R00351, EC 2.3.3.1). Catalysed by citrate synthase: Rai3103_03815.
- 2-Oxoglutarate <=> L-Glutamate. L-Glutamate + NADP+ + H2O <=> 2-Oxoglutarate + Ammonia + NADPH + H+ (R00248, EC 1.4.1.13). Catalysed by glutamate synthase (NADPH) small chain: gltD (Rai3103_13475).
- 5-Aminopentanoate <=> 5-Oxopentanoate. 5-Aminopentanoate + 2-Oxoglutarate <=> 5-Oxopentanoate + L-Glutamate (R02274, EC 2.6.1.48). Catalysed by 4-aminobutyrate aminotransferase / (S)-3-amino-2-methylpropionate transaminase / 5-aminovalerate transaminase: gabT (Rai3103_12095).
- 5-Oxopentanoate <=> Glutarate. 5-Oxopentanoate + NAD+ + H2O <=> Glutarate + NADH + H+ (R02401, EC 1.2.1.20). Catalysed by succinate-semialdehyde dehydrogenase / glutarate-semialdehyde dehydrogenase: Rai3103_04700, Rai3103_12100.
- Glycine <=> L-Serine. 5,10-Methylenetetrahydrofolate + Glycine + H2O <=> Tetrahydrofolate + L-Serine (R00945, EC 2.1.2.1). Catalysed by glycine hydroxymethyltransferase: Rai3103_10225.
- D-Glycerate <=> 2-Phospho-D-glycerate. D-Glycerate + ATP <=> 2-Phospho-D-glycerate + ADP (R08572, EC 2.7.1.165). Catalysed by glycerate 2-kinase: Rai3103_06475, Rai3103_11530.
- 2-Phospho-D-glycerate <=> Phosphoenolpyruvate. 2-Phospho-D-glycerate <=> Phosphoenolpyruvate + H2O (R00658, EC 4.2.1.11). Catalysed by enolase 1/2/3: Rai3103_10720.
- 5-Carboxy-2-pentenoyl-CoA <=> (3S)-3-Hydroxyadipyl-CoA. 5-Carboxy-2-pentenoyl-CoA + H2O <=> (3S)-3-Hydroxyadipyl-CoA (R06942, EC 4.2.1.17). Catalysed by enoyl-CoA hydratase: Rai3103_03290.
- (3S)-3-Hydroxyadipyl-CoA <=> 3-Oxoadipyl-CoA. (3S)-3-Hydroxyadipyl-CoA + NAD+ <=> 3-Oxoadipyl-CoA + NADH + H+ (R06941, EC 1.1.1.157). Catalysed by 3-hydroxybutyryl-CoA dehydrogenase: Rai3103_07425.
- Benzoate <=> (1R,6S)-1,6-Dihydroxycyclohexa-2,4-diene-1-carboxylate. Benzoate + NADH + H+ + Oxygen <=> (1R,6S)-1,6-Dihydroxycyclohexa-2,4-diene-1-carboxylate + NAD+ (R05621, EC 1.14.12.10). Catalysed by benzoate/toluate 1,2-dioxygenase subunit beta: benB (Rai3103_09960); benzoate/toluate 1,2-dioxygenase reductase component: Rai3103_09955.
- Toluate <=> cis-1,2-Dihydroxy-4-methylcyclohexa-3,5-diene-1-carboxylate. Toluate + Oxygen + NADH + H+ <=> cis-1,2-Dihydroxy-4-methylcyclohexa-3,5-diene-1-carboxylate + NAD+ (R05290, EC 1.14.12.-). Catalysed by benzoate/toluate 1,2-dioxygenase subunit beta: benB; benzoate/toluate 1,2-dioxygenase reductase component: Rai3103_09955.
- o-Toluate <=> 1,2-Dihydroxy-6-methylcyclohexa-3,5-dienecarboxylate. o-Toluate + Oxygen + NADH + H+ <=> 1,2-Dihydroxy-6-methylcyclohexa-3,5-dienecarboxylate + NAD+ (R05428, EC 1.14.12.-). Catalysed by benzoate/toluate 1,2-dioxygenase subunit beta: benB; benzoate/toluate 1,2-dioxygenase reductase component: Rai3103_09955.
- m-Methylbenzoate <=> 1,6-Dihydroxy-5-methylcyclohexa-2,4-dienecarboxylate. m-Methylbenzoate + NADH + Oxygen + H+ <=> 1,6-Dihydroxy-5-methylcyclohexa-2,4-dienecarboxylate + NAD+ (R05665, EC 1.14.12.-). Catalysed by benzoate/toluate 1,2-dioxygenase subunit beta: benB; benzoate/toluate 1,2-dioxygenase reductase component: Rai3103_09955.
- Acetate <=> Acetyl-CoA. ATP + Acetate + CoA <=> AMP + Diphosphate + Acetyl-CoA (R00235, EC 6.2.1.1). Catalysed by acetyl-CoA synthetase: Rai3103_14345.
- 10-Formyltetrahydrofolate <=> 5,10-Methenyltetrahydrofolate. 5,10-Methenyltetrahydrofolate + H2O <=> 10-Formyltetrahydrofolate + H+ (R01655, EC 3.5.4.9). Catalysed by methylenetetrahydrofolate dehydrogenase (NADP+) / methenyltetrahydrofolate cyclohydrolase: Rai3103_01185.
- 5,10-Methenyltetrahydrofolate <=> 5,10-Methylenetetrahydrofolate. 5,10-Methylenetetrahydrofolate + NADP+ <=> 5,10-Methenyltetrahydrofolate + NADPH (R01220, EC 1.5.1.5). Catalysed by methylenetetrahydrofolate dehydrogenase (NADP+) / methenyltetrahydrofolate cyclohydrolase: Rai3103_01185.
- 5,10-Methylenetetrahydrofolate <=> 5-Methyltetrahydrofolate. 5-Methyltetrahydrofolate + NAD+ <=> 5,10-Methylenetetrahydrofolate + NADH + H+ (R07168, EC 1.5.1.54). Catalysed by methylenetetrahydrofolate reductase (NADH): Rai3103_11665.
- (2R)-3-Sulfolactate <=> 3-Sulfopyruvate. (2R)-3-Sulfolactate + NAD+ <=> 3-Sulfopyruvate + NADH + H+ (R07136, EC 1.1.1.37). Catalysed by malate dehydrogenase: Rai3103_01175.
- L-Aspartate <=> 4-Phospho-L-aspartate. ATP + L-Aspartate <=> ADP + 4-Phospho-L-aspartate (R00480, EC 2.7.2.4). Catalysed by aspartate kinase: Rai3103_03315.
- 4-Phospho-L-aspartate <=> L-Aspartate 4-semialdehyde. L-Aspartate 4-semialdehyde + Orthophosphate + NADP+ <=> 4-Phospho-L-aspartate + NADPH + H+ (R02291, EC 1.2.1.11). Catalysed by aspartate-semialdehyde dehydrogenase: Rai3103_09970.
- L-Xylulose 5-phosphate <=> L-Ribulose 5-phosphate. L-Ribulose 5-phosphate <=> L-Xylulose 5-phosphate (R03244, EC 5.1.3.22). Catalysed by L-ribulose-5-phosphate 3-epimerase: Rai3103_07420.
- L-Ribulose 5-phosphate <=> D-Xylulose 5-phosphate (R05850, EC 5.1.3.4). Catalysed by L-ribulose-5-phosphate 4-epimerase: Rai3103_05075, Rai3103_12115.
- D-Galacturonate <=> D-Tagaturonate (R01983, EC 5.3.1.12). Catalysed by glucuronate isomerase: uxaC (Rai3103_05155), uxaC (Rai3103_12920).
- 3-Oxopropanoate <=> Acetyl-CoA. 3-Oxopropanoate + CoA + NAD+ <=> Acetyl-CoA + CO2 + NADH + H+ (R00705, EC 1.2.1.18, 1.2.1.27). Catalysed by malonate-semialdehyde dehydrogenase (acetylating) / methylmalonate-semialdehyde dehydrogenase: mmsA (Rai3103_04110).
- 3-Oxopropanoate <=> Acetyl-CoA. 3-Oxopropanoate + CoA + NADP+ <=> Acetyl-CoA + CO2 + NADPH + H+ (R00706, EC 1.2.1.18). Catalysed by malonate-semialdehyde dehydrogenase (acetylating) / methylmalonate-semialdehyde dehydrogenase: mmsA.
- D-Fructose 6-phosphate <=> D-Fructose 1,6-bisphosphate. ATP + D-Fructose 6-phosphate <=> ADP + D-Fructose 1,6-bisphosphate (R00756, EC 2.7.1.11). Catalysed by ATP-dependent phosphofructokinase / diphosphate-dependent phosphofructokinase: Rai3103_09075.
- 2-Oxo-2,3-dihydrofuran-5-acetate <=> 3-Oxoadipate. 2-Oxo-2,3-dihydrofuran-5-acetate + H2O <=> 3-Oxoadipate (R02991, EC 3.1.1.24). Catalysed by 3-oxoadipate enol-lactonase: Rai3103_01645.
- Benzene <=> Phenol. Benzene + Oxygen + NADH + H+ <=> Phenol + NAD+ + H2O (R10042, EC 1.14.13.244). Catalysed by phenol/toluene 2-monooxygenase (NADH) P3/A3: Rai3103_07185; phenol/toluene 2-monooxygenase (NADH) P1/A1: Rai3103_07195; phenol/toluene 2-monooxygenase (NADH) P2/A2: Rai3103_07190; phenol/toluene 2-monooxygenase (NADH) P5/A5: Rai3103_07175.
- Phenol <=> Catechol. Phenol + Oxygen + NADH + H+ <=> Catechol + NAD+ + H2O (R10043, EC 1.14.13.244). Catalysed by phenol/toluene 2-monooxygenase (NADH) P3/A3: Rai3103_07185; phenol/toluene 2-monooxygenase (NADH) P1/A1: Rai3103_07195; phenol/toluene 2-monooxygenase (NADH) P2/A2: Rai3103_07190; phenol/toluene 2-monooxygenase (NADH) P5/A5: Rai3103_07175.
- Anthranilate <=> Catechol. Anthranilate + Oxygen + NADH + H+ <=> Catechol + Ammonia + CO2 + NAD+ (R00823, EC 1.14.12.1). Catalysed by anthranilate 1,2-dioxygenase reductase component: Rai3103_01905.
- Anthranilate <=> Catechol. Anthranilate + Oxygen + NADPH + H+ <=> Catechol + Ammonia + CO2 + NADP+ (R00825, EC 1.14.12.1). Catalysed by anthranilate 1,2-dioxygenase reductase component: Rai3103_01905.
- (S)-Malate <=> Oxaloacetate. (S)-Malate + Quinone <=> Oxaloacetate + Hydroquinone (R00361, EC 1.1.5.4). Catalysed by malate dehydrogenase (quinone): mqo (Rai3103_16120).
- Acetaldehyde <=> Acetate. Acetaldehyde + NADP+ + H2O <=> Acetate + NADPH + H+ (R00711, EC 1.2.1.-). Catalysed by aldehyde dehydrogenase: Rai3103_01460.
- Succinate + 2-Hydroxy-2,4-pentadienoate <=> 2-Hydroxy-6-oxonona-2,4-diene-1,9-dioate. 2-Hydroxy-2,4-pentadienoate + Succinate <=> 2-Hydroxy-6-oxonona-2,4-diene-1,9-dioate + H2O (R02603, EC 3.7.1.14). Catalysed by 2-hydroxy-6-oxonona-2,4-dienedioate hydrolase: Rai3103_07600.
- Succinate <=> Succinyl-CoA. Succinyl-CoA + Acetate <=> Acetyl-CoA + Succinate (R10343, EC 2.8.3.18). Catalysed by succinyl-CoA:acetate CoA-transferase: Rai3103_08295.
- (S)-Malate <=> Glyoxylate. (S)-Malate + CoA <=> Acetyl-CoA + H2O + Glyoxylate (R00472, EC 2.3.3.9). Catalysed by malate synthase: Rai3103_13990.
- Pyruvate <=> Phosphoenolpyruvate. ATP + Pyruvate <=> ADP + Phosphoenolpyruvate (R00200, EC 2.7.1.40). Catalysed by pyruvate kinase: pyk (Rai3103_11830).
- Pyruvate <=> Acetyl-CoA. Pyruvate + CoA + NAD+ <=> Acetyl-CoA + CO2 + NADH + H+ (R00209, EC 1.2.1.104). Catalysed by dihydrolipoyl dehydrogenase: lpdA (Rai3103_14430).
- Pyruvate + Succinate semialdehyde <=> 2,4-Dihydroxyhept-2-enedioate. Succinate semialdehyde + Pyruvate <=> 2,4-Dihydroxyhept-2-enedioate (R01647, EC 4.1.2.52). Catalysed by 4-hydroxy-2-oxoheptanedioate aldolase: Rai3103_11930.

The pathway described above: Microbial metabolism in diverse environments - Raineyella fluvialis
KEGG pathway rain01120
Class: Pathway map
